180_genome (pavan-kumar-s/community_modelling): Reactions with no subsystem (part 1 of 2)
Organism: an organism or community that the file does not name
409 reactions and 72 genes.

1. ATP phosphohydrolase (polar-amino-acid-importing), EC 3.6.3.21
   H2O [cytosol] + ATP [cytosol] + L-Glutamate [extracellular space] -> Phosphate [cytosol] + H+ [cytosol] + ADP [cytosol] + L-Glutamate [cytosol]
   Genes: NODE_1_818269_818988

2. GLUt2
   L-Glutamate [extracellular space] + H+ [extracellular space] <-> H+ [cytosol] + L-Glutamate [cytosol]
   Genes: NODE_1_1837021_1835822 or NODE_1_1920254_1919034

3. Na+/glutamate symport
   L-Glutamate [extracellular space] + Na+ [extracellular space] <-> L-Glutamate [cytosol] + Na+ [cytosol]
   Genes: NODE_1_1837021_1835822 or NODE_1_1920254_1919034

4. Bacterial Gram-positive biomass reaction
   36.5026 H2O + 0.00516549 TPP + 0.00516549 Riboflavin + 41.3099 ATP + 0.00516549 NAD + 0.302882 L-Glutamate + 0.302882 L-Glutamine + 0.00516549 GSH + 0.00516549 NADP + 0.0434226 UTP + 0.00516549 FAD + 0.131709 L-Methionine + 0.00516549 S-Adenosyl-L-methionine + 0.00516549 CoA + 0.25153 L-Serine + 0.31049 L-Alanine + 0.0652348 GTP + 0.172125 L-Aspartate + 0.475007 Glycine + 0.375631 L-Lysine + 0.172125 L-Asparagine + 0.00729432 Sulfate + 0.224428 L-Arginine + 0.0401911 CTP + 0.0632392 L-Tryptophan + 0.204458 L-Phenylalanine + 0.128856 L-Tyrosine + 0.21682 L-Threonine + 0.0660921 L-Cysteine + 0.00516549 Tetrahydrofolate + 0.00516549 10-Formyltetrahydrofolate + 0.00516549 5-Methyltetrahydrofolate + 0.403209 L-Leucine + 0.0142772 dATP + 0.00516549 Putrescine + 0.0950965 L-Histidine + 0.357087 L-Valine + 0.186865 L-Proline + 0.02779 dGTP + 0.0142772 TTP + 0.313819 L-Isoleucine + 0.02779 dCTP + 0.00189231 Bactoprenyl diphosphate + 0.00516549 Heme + 0.00729432 Mn2+ + 0.00729432 Zn2+ + 0.00729432 Co2+ + 0.00516549 Spermidine + 0.00729432 fe3 + 0.00516549 ACP + 0.00729432 Ca2+ + 0.00729432 Cu2+ + 0.00729432 Fe2+ + 0.00729432 K+ + 0.00729432 Cl- + 0.00729432 Mg + 0.00516549 Pyridoxal phosphate + 0.00516549 Calomide + 0.00516549 Siroheme + 0.00868944 Phosphatidylglycerol dioctadecanoyl + 0.00868944 Stearoylcardiolipin (B. subtilis) + 0.00868944 Diisoheptadecanoylphosphatidylglycerol + 0.00868944 Isoheptadecanoylcardiolipin (B. subtilis) + 0.00868944 Dianteisoheptadecanoylphosphatidylglycerol + 0.00868944 Anteisoheptadecanoylcardiolipin (B. subtilis) + 0.00868944 phosphatidylethanolamine dioctadecanoyl + 0.00868944 Dianteisoheptadecanoylphosphatidylethanolamine + 0.00868944 Diisoheptadecanoylphosphatidylethanolamine + 0.00189231 tcam + 0.00189231 Peptidoglycan polymer (n subunits) + 0.00189231 glycerol teichoic acid (n=45), linked, unsubstituted + 0.00189231 glycerol teichoic acid (n=45), linked, D-ala substituted + 0.00189231 glycerol teichoic acid (n=45), linked, glucose substituted + 0.00189231 Stearoyllipoteichoic acid (n=24), linked, unsubstituted + 0.00189231 Isoheptadecanoyllipoteichoic acid (n=24), linked, unsubstituted + 0.00189231 Anteisoheptadecanoyllipoteichoic acid (n=24), linked, unsubstituted + 0.00189231 Stearoyllipoteichoic acid (n=24), linked, glucose substituted + 0.00189231 Isoheptadecanoyllipoteichoic acid (n=24), linked, glucose substituted + 0.00189231 Anteisoheptadecanoyllipoteichoic acid (n=24), linked, glucose substituted + 0.00189231 Stearoyllipoteichoic acid (n=24), linked, N-acetyl-D-glucosamine + 0.00189231 Isoheptadecanoyllipoteichoic acid (n=24), linked, N-acetyl-D-glucosamine + 0.00189231 Anteisoheptadecanoyllipoteichoic acid (n=24), linked, N-acetyl-D-glucosamine + 0.00189231 Stearoyllipoteichoic acid (n=24), linked, D-alanine substituted + 0.00189231 Isoheptadecanoyllipoteichoic acid (n=24), linked, D-alanine substituted + 0.00189231 Anteisoheptadecanoyllipoteichoic acid (n=24), linked, D-alanine substituted -> 0.285898 PPi + 41.2497 Phosphate + 41.257 H+ + 41.257 ADP + 0.00516549 Dimethylbenzimidazole + 0.00516549 apo-ACP + 0.00516549 Cobinamide + 0.00756924 Peptidoglycan polymer (n-1 subunits) + Biomass  (cytosol)

5. ATP:cobinamide Cobeta-adenosyltransferase, EC 2.5.1.17
   ATP + Cobinamide <-> Triphosphate + Adenosyl cobinamide  (cytosol)

6. Adenosyl cobinamide kinase, EC 2.7.1.156
   ATP + Adenosyl cobinamide -> H+ + ADP + Adenosyl cobinamide phosphate  (cytosol)

7. Adenosyl cobinamide phosphate guanyltransferase, EC 2.7.7.62
   GTP + Adenosyl cobinamide phosphate <-> PPi + Adenosylcobinamide-GDP  (cytosol)

8. Adenosylcobalamin 5'-phosphate synthase, EC 2.7.8.26
   alpha-Ribazole + Adenosylcobinamide-GDP <-> H+ + GMP + Calomide  (cytosol)

9. Guanosine 5'-monophosphate phosphohydrolase, EC 3.1.3.5
   H2O + GMP -> Phosphate + Guanosine  (cytosol)

10. Guanosine ion-coupled transport
   H+ [extracellular space] + Guanosine [extracellular space] <-> H+ [cytosol] + Guanosine [cytosol]
   Genes: NODE_1_863603_864901

11. transport of guanosine [extraorganism-cytosol](secondary symport)
   H+ [extracellular space] + Guanosine [periplasm] <-> H+ [cytosol] + Guanosine [cytosol]
   Genes: NODE_1_863603_864901

12. CoA:apo-[acyl-carrier-protein] pantetheinephosphotransferase, EC 2.7.8.7
   CoA + apo-ACP <-> H+ + Adenosine 3-5-bisphosphate + ACP  (cytosol)

13. Adenosine 3',5'-bisphosphate 3'-phosphohydrolase, EC 3.1.3.7
   H2O + Adenosine 3-5-bisphosphate -> Phosphate + AMP  (cytosol)

14. 1-tetradecanoyl-sn-glycerol 3-phosphate O-acyltransferase (n-C14:0), EC 2.3.1.51
   H+ + Myristoyl-ACP + 1-tetradecanoyl-sn-glycerol 3-phosphate <-> ACP + 1,2-ditetradecanoyl-sn-glycerol 3-phosphate  (cytosol)

15. Teichoic acid (unsubstituted) export, EC 7.5.2.4, 3.6.3.40
   Peptidoglycan polymer (n-1 subunits) + Prenol-45n teichoic acid <-> H+ + Undecaprenylphosphate + glycerol teichoic acid (n=45), linked, unsubstituted  (cytosol)

16. Teichoic acid (glucose substituted) export, EC 7.5.2.4, 3.6.3.40
   Peptidoglycan polymer (n-1 subunits) + Prenol-45n teichoic acid-glucose substituted <-> H+ + Undecaprenylphosphate + glycerol teichoic acid (n=45), linked, glucose substituted  (cytosol)

17. Teichoic acid (D-alanine substituted) export, EC 7.5.2.4, 3.6.3.40
   Peptidoglycan polymer (n-1 subunits) + Prenol-45n teichoic acid-alanine substituted <-> H+ + Undecaprenylphosphate + glycerol teichoic acid (n=45), linked, D-ala substituted  (cytosol)

18. Peptidoglycan subunit synthesis
   Undecaprenyl-diphospho-N-acetylmuramoyl--N-acetylglucosamine-L-ala-D-glu-meso-2-6-diaminopimeloyl-D-ala-D-ala + Peptidoglycan polymer (n-1 subunits) <-> Bactoprenyl diphosphate + Peptidoglycan polymer (n subunits)  (cytosol)

19. L-Glutamate:L-cysteine gamma-ligase (ADP-forming), EC 6.3.2.2
   ATP + L-Glutamate + L-Cysteine -> Phosphate + H+ + ADP + gamma-Glutamylcysteine  (cytosol)

20. gamma-L-Glutamyl-L-cysteine:glycine ligase (ADP-forming), EC 6.3.2.3
   ATP + Glycine + gamma-Glutamylcysteine -> Phosphate + H+ + ADP + GSH  (cytosol)

21. D-Glucose-ABC transport, EC 7.5.2.-
   H2O [cytosol] + ATP [cytosol] + D-Glucose [extracellular space] -> Phosphate [cytosol] + H+ [cytosol] + D-Glucose [cytosol] + ADP [cytosol]
   Genes: NODE_1_1873998_1872481 or NODE_1_1741166_1740093

22. D-Glucose:D-fructose oxidoreductase, EC 1.1.99.28
   D-Glucose + D-Fructose -> Sorbitol + Gluconolactone  (cytosol)

23. D-Glucono-1,5-lactone lactonohydrolase, EC 3.1.1.17
   H2O + Gluconolactone -> H+ + GLCN  (cytosol)

24. D-gluconate transport via proton symport, reversible
   H+ [extracellular space] + GLCN [extracellular space] <-> H+ [cytosol] + GLCN [cytosol]
   Genes: NODE_1_1050889_1049624 or NODE_1_581180_580077

25. D-Gluconate:NAD+ 5-oxidoreductase, EC 1.1.1.69
   NAD + GLCN <-> H+ + NADH + 5-Dehydrogluconate  (cytosol)

26. L-Idonate:NAD oxidoreductase, EC 1.1.1.264, 1.1.1.128
   NAD + L-Idonate <-> H+ + NADH + 5-Dehydrogluconate  (cytosol)

27. L-Idonate:NADP oxidoreductase, EC 1.1.1.264, 1.1.1.128
   NADP + L-Idonate <-> H+ + NADPH + 5-Dehydrogluconate  (cytosol)

28. ATP phosphohydrolase (polar-amino-acid-importing), EC 3.6.3.21
   H2O [cytosol] + ATP [cytosol] + L-Aspartate [extracellular space] -> Phosphate [cytosol] + H+ [cytosol] + ADP [cytosol] + L-Aspartate [cytosol]
   Genes: NODE_1_818269_818988

29. Aspartate-H+ symport
   L-Aspartate [extracellular space] + H+ [extracellular space] <-> H+ [cytosol] + L-Aspartate [cytosol]
   Genes: NODE_1_1837021_1835822 or NODE_1_1920254_1919034

30. sulfate-transporting ATPase, EC 3.6.3.25
   H2O [cytosol] + ATP [cytosol] + Sulfate [extracellular space] -> Phosphate [cytosol] + H+ [cytosol] + ADP [cytosol] + Sulfate [cytosol]

31. sulfate transport in via proton symport, EC 2.A.53.-.-
   Sulfate [extracellular space] + 2 H+ [extracellular space] <-> 2 H+ [cytosol] + Sulfate [cytosol]
   Genes: NODE_1_1866396_1863331

32. sulfate transport via sodium symport
   Sulfate [extracellular space] + 2 Na+ [extracellular space] <-> Sulfate [cytosol] + 2 Na+ [cytosol]
   Genes: NODE_1_1866396_1863331

33. ATP phosphohydrolase (polar-amino-acid-importing), EC 3.6.3.21, 3.A.1.3.-
   H2O [cytosol] + ATP [cytosol] + L-Arginine [extracellular space] -> Phosphate [cytosol] + H+ [cytosol] + ADP [cytosol] + L-Arginine [cytosol]
   Genes: NODE_1_818269_818988

34. Arginine symporter
   L-Arginine [extracellular space] + H+ [extracellular space] <-> H+ [cytosol] + L-Arginine [cytosol]

35. ornithine transport via ABC system, EC 3.6.3.21
   H2O [cytosol] + ATP [cytosol] + Ornithine [extracellular space] -> Phosphate [cytosol] + H+ [cytosol] + ADP [cytosol] + Ornithine [cytosol]
   Genes: NODE_1_818269_818988

36. L-ornithine carboxy-lyase (putrescine-forming), EC 4.1.1.17
   H+ + Ornithine -> CO2 + Putrescine  (cytosol)

37. putrescine transport in via proton antiport, irreversible
   Putrescine [cytosol] + H+ [extracellular space] -> H+ [cytosol] + Putrescine [extracellular space]
   Genes: NODE_1_14429_15715

38. putrescine transport via ABC system, EC 3.6.3.31
   H2O [cytosol] + ATP [cytosol] + Putrescine [extracellular space] -> Phosphate [cytosol] + H+ [cytosol] + ADP [cytosol] + Putrescine [cytosol]
   Genes: NODE_1_364436_365503

39. Spermidine synthase
   S-Adenosyl-L-methionine + Putrescine -> CO2 + 5-Methylthioadenosine + Spermidine  (cytosol)

40. Methylthioadenosine methylthioribohydrolase, EC 3.2.2.9, 3.2.2.16
   H2O + 5-Methylthioadenosine <-> Adenine + 5-Methylthio-D-ribose  (cytosol)

41. S-Adenosyl-L-homocysteine homocysteinylribohydrolase, EC 3.2.2.9
   H2O + S-Adenosyl-homocysteine <-> Adenine + S-Ribosylhomocysteine  (cytosol)

42. S-(5-deoxy-D-ribos-5-yl)-L-homocysteine homocysteine-lyase, EC 4.4.1.21, 3.13.1.2
   H2O + S-Ribosylhomocysteine <-> Homocysteine + D-Ribose  (cytosol)

43. D-ribose transport out via ABC system, EC 3.A.1.2.-
   H2O [cytosol] + ATP [cytosol] + D-Ribose [cytosol] -> Phosphate [cytosol] + H+ [cytosol] + ADP [cytosol] + D-Ribose [extracellular space]
   Genes: NODE_1_1873998_1872481 or NODE_1_1960452_1961936

44. monosaccharide-transporting ATPase, EC 3.6.3.17
   H2O [cytosol] + ATP [cytosol] + D-Ribose [extracellular space] -> Phosphate [cytosol] + H+ [cytosol] + ADP [cytosol] + D-Ribose [cytosol]
   Genes: NODE_1_1873998_1872481 or NODE_1_1960452_1961936

45. L-serine hydro-lyase (adding homocysteine; L-cystathionine-forming), EC 4.2.1.22, 4.2.1.21
   L-Serine + Homocysteine <-> H2O + (2R)-2-azaniumyl-4-{[(2R)-2-azaniumyl-2-carboxylatoethyl]sulfanyl}butanoate  (cytosol)

46. L-Serine hydro-lyase (adding homocysteine), EC 4.2.1.22, 4.2.1.21
   L-Serine + Homocysteine <-> H2O + Cystathionine  (cytosol)

47. 5-Methylthio-D-ribose transport in/out via proton symport
   H+ [extracellular space] + 5-Methylthio-D-ribose [extracellular space] <-> H+ [cytosol] + 5-Methylthio-D-ribose [cytosol]

48. Transport of putrescine, extracellular
   Putrescine [extracellular space] + H+ [extracellular space] -> H+ [cytosol] + Putrescine [cytosol]
   Genes: NODE_1_14429_15715

49. Arginine permease
   Ornithine [extracellular space] + H+ [extracellular space] <-> H+ [cytosol] + Ornithine [cytosol]

50. choline transport via ABC system
   H2O [cytosol] + ATP [cytosol] + Choline [extracellular space] -> Phosphate [cytosol] + H+ [cytosol] + ADP [cytosol] + Choline [cytosol]
   Genes: NODE_1_37082_38242 or NODE_1_1741166_1740093

51. D-galactose transport via ABC system
   H2O [cytosol] + ATP [cytosol] + Galactose [extracellular space] -> Phosphate [cytosol] + H+ [cytosol] + ADP [cytosol] + Galactose [cytosol]
   Genes: NODE_1_1873998_1872481 or NODE_1_1741166_1740093

52. D-galactose transport in via proton symport
   Galactose [extracellular space] + H+ [extracellular space] <-> H+ [cytosol] + Galactose [cytosol]

53. nonpolar-amino-acid-transporting ATPase, EC 3.6.3.22
   H2O [cytosol] + ATP [cytosol] + L-Proline [extracellular space] -> Phosphate [cytosol] + H+ [cytosol] + ADP [cytosol] + L-Proline [cytosol]
   Genes: NODE_1_297736_299262 or NODE_1_37082_38242 or NODE_1_818269_818988 or NODE_1_214744_213983

54. Na+/Proline-L symporter
   L-Proline [extracellular space] + Na+ [extracellular space] <-> L-Proline [cytosol] + Na+ [cytosol]
   Genes: NODE_1_2043776_2042364

55. L-proline transport in via proton symport
   L-Proline [extracellular space] + H+ [extracellular space] <-> H+ [cytosol] + L-Proline [cytosol]
   Genes: NODE_1_2043776_2042364

56. transport of l-proline [extraorganism-cytosol](secondary symport)
   H+ [extracellular space] + L-Proline [periplasm] <-> H+ [cytosol] + L-Proline [cytosol]
   Genes: NODE_1_2043776_2042364

57. D-xylose transport via ABC system
   H2O [cytosol] + ATP [cytosol] + Xylose [extracellular space] -> Phosphate [cytosol] + H+ [cytosol] + ADP [cytosol] + Xylose [cytosol]
   Genes: NODE_1_530325_528856 or NODE_1_1873998_1872481 or NODE_1_1741166_1740093

58. nonpolar-amino-acid-transporting ATPase, EC 3.6.3.22
   H2O [cytosol] + ATP [cytosol] + L-Valine [extracellular space] -> Phosphate [cytosol] + H+ [cytosol] + ADP [cytosol] + L-Valine [cytosol]
   Genes: NODE_1_818269_818988 or NODE_1_2231437_2232141 or NODE_1_214726_213977

59. L-valine transport in via proton symport
   L-Valine [extracellular space] + H+ [extracellular space] <-> H+ [cytosol] + L-Valine [cytosol]

60. ATP phosphohydrolase (polar-amino-acid-importing), EC 3.6.3.21
   H2O [cytosol] + ATP [cytosol] + L-Threonine [extracellular space] -> Phosphate [cytosol] + H+ [cytosol] + ADP [cytosol] + L-Threonine [cytosol]
   Genes: NODE_1_818269_818988 or NODE_1_2231437_2232141 or NODE_1_214726_213977

61. THRt2
   L-Threonine [extracellular space] + H+ [extracellular space] <-> H+ [cytosol] + L-Threonine [cytosol]

62. L-arabinose transport via ABC system
   H2O [cytosol] + ATP [cytosol] + L-Arabinose [extracellular space] -> Phosphate [cytosol] + H+ [cytosol] + ADP [cytosol] + L-Arabinose [cytosol]
   Genes: NODE_1_530325_528856 or NODE_1_1874001_1872475 or NODE_1_1741166_1740093

63. spermidine transport via ABC system, EC 3.6.3.31
   H2O [cytosol] + ATP [cytosol] + Spermidine [extracellular space] -> Phosphate [cytosol] + H+ [cytosol] + ADP [cytosol] + Spermidine [cytosol]
   Genes: NODE_1_364433_365347

64. thiosulfate transport via ABC system, EC 3.6.3.25, 7.3.2.d
   H2O [cytosol] + ATP [cytosol] + H2S2O3 [extracellular space] -> Phosphate [cytosol] + H+ [cytosol] + ADP [cytosol] + H2S2O3 [cytosol]

65. nonpolar-amino-acid-transporting ATPase, EC 3.6.3.22
   H2O [cytosol] + ATP [cytosol] + L-Isoleucine [extracellular space] -> Phosphate [cytosol] + H+ [cytosol] + ADP [cytosol] + L-Isoleucine [cytosol]
   Genes: NODE_1_2231437_2232141 or NODE_1_214726_213977

66. L-isoleucine transport in via sodium symport
   L-Isoleucine [extracellular space] + Na+ [extracellular space] <-> L-Isoleucine [cytosol] + Na+ [cytosol]

67. Glycine betaine transport via ABC system, EC 3.A.1.12.-
   H2O [cytosol] + ATP [cytosol] + BET [extracellular space] -> Phosphate [cytosol] + H+ [cytosol] + ADP [cytosol] + BET [cytosol]
   Genes: NODE_1_37082_38248 or NODE_1_297736_299262

68. Uracil permease, EC 2.A.40.-.-
   H+ [extracellular space] + Uracil [extracellular space] <-> H+ [cytosol] + Uracil [cytosol]
   Genes: NODE_1_2158715_2159935 or NODE_1_1779130_1777784

69. transport of uracil [extraorganism-cytosol](secondary symport)
   H+ [extracellular space] + Uracil [periplasm] <-> H+ [cytosol] + Uracil [cytosol]
   Genes: NODE_1_2158715_2159935 or NODE_1_1779130_1777784

70. uracil transport in via proton symport (periplasm), EC 2.A.40.-.-
   H+ [extracellular space] + Uracil [extracellular space] <-> H+ [cytosol] + Uracil [cytosol]

71. Transport of cytidine, extracellular
   H+ [extracellular space] + Cytidine [extracellular space] <-> H+ [cytosol] + Cytidine [cytosol]
   Genes: NODE_1_530325_528856

72. cytidine transport in via sodium symport
   Cytidine [extracellular space] + Na+ [extracellular space] <-> Cytidine [cytosol] + Na+ [cytosol]
   Genes: NODE_1_530325_528856

73. ATP:cytidine 5'-phosphotransferase, EC 2.7.1.48
   ATP + Cytidine -> H+ + ADP + CMP  (cytosol)

74. Cytidine aminohydrolase, EC 3.5.4.5, 3.5.4.14
   H2O + H+ + Cytidine -> NH3 + Uridine  (cytosol)

75. dTTP:uridine 5'-phosphotransferase, EC 2.7.1.48
   Uridine + TTP -> H+ + UMP + dTDP  (cytosol)

76. TECA4S
   H2O + 30 UDP-glucose + 30 UDP-N-acetyl-D-galactosamine <-> 30 H+ + 30 UDP + 30 UMP + tcam  (cytosol)

77. Uridine 5'-monophosphate phosphohydrolase, EC 3.1.3.5
   H2O + UMP -> Phosphate + Uridine  (cytosol)

78. uridine transport in via sodium symport
   Na+ [extracellular space] + Uridine [extracellular space] <-> Uridine [cytosol] + Na+ [cytosol]

79. dCTP:uridine 5'-phosphotransferase, EC 2.7.1.48
   Uridine + dCTP -> H+ + UMP + dCDP  (cytosol)

80. Xanthine ion-coupled transport, EC 2.A.40.-.-
   H+ [extracellular space] + XAN [extracellular space] <-> H+ [cytosol] + XAN [cytosol]
   Genes: NODE_1_1298952_1300166

81. transport of xanthine [extraorganism-cytosol](secondary symport)
   H+ [extracellular space] + XAN [periplasm] <-> H+ [cytosol] + XAN [cytosol]
   Genes: NODE_1_1298952_1300166

82. transport of xanthine, EC 2.A.40.-.-
   H+ [extracellular space] + XAN [extracellular space] <-> H+ [cytosol] + XAN [cytosol]

83. Na+/malate symporter
   L-Malate [extracellular space] + 2 Na+ [extracellular space] <-> L-Malate [cytosol] + 2 Na+ [cytosol]
   Genes: NODE_1_1837021_1835822 or NODE_1_1920254_1919034 or NODE_2_196577_195318

84. Maltose permease MAL31, EC 2.A.56.-.-
   2 H+ [extracellular space] + L-Malate [extracellular space] <-> 2 H+ [cytosol] + L-Malate [cytosol]
   Genes: NODE_1_1837021_1835822 or NODE_1_1920254_1919034 or NODE_2_196577_195318

85. transport of malate [extraorganism-cytosol](secondary symport) TDT family
   H+ [extracellular space] + L-Malate [periplasm] <-> H+ [cytosol] + L-Malate [cytosol]
   Genes: NODE_1_1837021_1835822 or NODE_1_1920254_1919034 or NODE_2_196577_195318

86. (S)-Malate:NADP+ oxidoreductase, EC 1.1.1.82
   NADP + L-Malate <-> H+ + NADPH + Oxaloacetate  (cytosol)

87. phosphate Na+ symporter
   Phosphate [extracellular space] + 2 Na+ [extracellular space] <-> Phosphate [cytosol] + 2 Na+ [cytosol]
   Genes: NODE_1_793389_791809

88. Transport of citrate, extracellular, EC 2.A.1.6.-
   3 H+ [extracellular space] + Citrate [extracellular space] <-> 3 H+ [cytosol] + Citrate [cytosol]
   Genes: NODE_1_1659382_1660710 or NODE_1_2223970_2222510

89. transport of citrate [extraorganism-cytosol](secondary symport)
   H+ [extracellular space] + Citrate [periplasm] <-> H+ [cytosol] + Citrate [cytosol]
   Genes: NODE_1_1659382_1660710 or NODE_1_2223970_2222510

90. Alanine-Sodium symporter
   Na+ [extracellular space] + L-Alanine [extracellular space] <-> L-Alanine [cytosol] + Na+ [cytosol]
   Genes: NODE_1_1641100_1639691

91. L-alanine transport in via proton symport
   H+ [extracellular space] + L-Alanine [extracellular space] <-> H+ [cytosol] + L-Alanine [cytosol]
   Genes: NODE_1_1641100_1639691

92. Biotin ABC transporter
   H2O [cytosol] + ATP [cytosol] + BIOT [extracellular space] -> Phosphate [cytosol] + H+ [cytosol] + ADP [cytosol] + BIOT [cytosol]

93. Inorganic phosphate transporter, EC 2.A.20.-.-
   Phosphate [extracellular space] + 2 H+ [extracellular space] <-> Phosphate [cytosol] + 2 H+ [cytosol]
   Genes: NODE_1_793389_791809

94. INSt2r
   H+ [extracellular space] + Inosine [extracellular space] <-> H+ [cytosol] + Inosine [cytosol]
   Genes: NODE_1_530325_528856

95. transport of inosine [extraorganism-cytosol](secondary symport)
   H+ [extracellular space] + Inosine [periplasm] <-> H+ [cytosol] + Inosine [cytosol]
   Genes: NODE_1_530325_528856

96. ADNt2r
   H+ [extracellular space] + Adenosine [extracellular space] <-> H+ [cytosol] + Adenosine [cytosol]
   Genes: NODE_1_530325_528856

97. transport of adenosine [extraorganism-cytosol](secondary symport)
   H+ [extracellular space] + Adenosine [periplasm] <-> H+ [cytosol] + Adenosine [cytosol]
   Genes: NODE_1_530325_528856

98. acetate reversible transport via proton symport, EC 2.A.1.13.-
   H+ [extracellular space] + Acetate [extracellular space] <-> H+ [cytosol] + Acetate [cytosol]
   Genes: NODE_1_2223961_2222546 or NODE_1_1837021_1835822 or NODE_1_1866417_1863307

99. Na+/Acetate symport (periplasm)
   Na+ [extracellular space] + Acetate [extracellular space] <-> Acetate [cytosol] + Na+ [cytosol]
   Genes: NODE_1_2223961_2222546 or NODE_1_1837021_1835822 or NODE_1_1866417_1863307

100. iron (II) transport via ABC system
   H2O [cytosol] + ATP [cytosol] + Fe2+ [extracellular space] -> Phosphate [cytosol] + H+ [cytosol] + ADP [cytosol] + Fe2+ [cytosol]
   Genes: NODE_1_920078_917832 or NODE_1_88844_87150 or NODE_1_364433_365380 or NODE_2_233036_231738

101. protoheme ferro-lyase (protoporphyrin-forming), EC 4.99.1.1
   Fe2+ + Protoporphyrin <-> 2 H+ + Heme  (cytosol)

102. heme-transporting ATPase, EC 3.6.3.41
   H2O [cytosol] + ATP [cytosol] + Heme [cytosol] -> Phosphate [cytosol] + H+ [cytosol] + ADP [cytosol] + Heme [extracellular space]
   Genes: NODE_1_88844_87150

103. Heme transport via ABC system
   H2O [cytosol] + ATP [cytosol] + Heme [extracellular space] -> Phosphate [cytosol] + H+ [cytosol] + ADP [cytosol] + Heme [cytosol]
   Genes: NODE_1_88844_87150

104. S-Adenosyl-L-methionine:uroporphyrin-III C-methyltransferase, EC 4.99.1.4
   Fe2+ + Sirohydrochlorin -> 2 H+ + Siroheme  (cytosol)

105. Transport of Fe2+
   H+ [extracellular space] + Fe2+ [extracellular space] <-> H+ [cytosol] + Fe2+ [cytosol]

106. glycine transport in/out via proton symport, EC 2.A.3.1.-
   Glycine [extracellular space] + H+ [extracellular space] <-> H+ [cytosol] + Glycine [cytosol]
   Genes: NODE_1_1641100_1639691

107. glycine transport in via sodium symport (periplasm)
   Glycine [extracellular space] + Na+ [extracellular space] <-> Glycine [cytosol] + Na+ [cytosol]
   Genes: NODE_1_1641100_1639691

108. threonine aldolase, EC 2.1.2.1
   L-Serine + Tetrahydrofolate <-> H2O + Glycine + 5-10-Methylenetetrahydrofolate  (cytosol)

109. methylene tetrahydrofolate reductase (bifurcating)
   2 NAD + 5-Methyltetrahydrofolate + 2 Reducedferredoxin <-> 2 NADH + 5-10-Methylenetetrahydrofolate + 2 Oxidizedferredoxin  (cytosol)

110. 2-oxobutanoate:ferredoxin 2-oxidoreductase (CoA-propionylating), EC 1.2.7.1, 1.2.7.2
   CoA + 2-Oxobutyrate + 2 Oxidizedferredoxin -> H+ + CO2 + Propionyl-CoA + 2 Reducedferredoxin  (cytosol)

111. Propanoyl-CoA: succinate CoA-transferase, EC 2.8.3.-
   Propionyl-CoA + Succinate <-> Succinyl-CoA + Propionate  (cytosol)

112. propionate transp or t in via proton symp or t, EC 2.A.20.-.-
   H+ [extracellular space] + Propionate [extracellular space] <-> H+ [cytosol] + Propionate [cytosol]
   Genes: NODE_1_581180_580077

113. Na+/Propionate symporter (periplasm)
   Na+ [extracellular space] + Propionate [extracellular space] <-> Propionate [cytosol] + Na+ [cytosol]
   Genes: NODE_1_581180_580077

114. propanal:NAD+ oxidoreductase (CoA-acylating), EC 1.2.1.87
   NAD + CoA + Propanal <-> H+ + NADH + Propionyl-CoA  (cytosol)

115. Myo-inositol transporter 1
   H+ [extracellular space] + L-Inositol [extracellular space] <-> H+ [cytosol] + L-Inositol [cytosol]
   Genes: NODE_1_1873998_1872481

116. Na+/myo-inositol symporter (periplasm)
   Na+ [extracellular space] + L-Inositol [extracellular space] <-> Na+ [cytosol] + L-Inositol [cytosol]
   Genes: NODE_1_1873998_1872481

117. potassium irreversible transport via proton symporter, EC 2.A.37.-.-
   H+ [cytosol] + K+ [extracellular space] <-> H+ [extracellular space] + K+ [cytosol]
   Genes: NODE_1_451774_453153 or NODE_1_1628128_1626950 or NODE_1_1295582_1296952 or NODE_2_279759_281192

118. Na(+)-transporting ATPase, EC 3.6.3.7, 7.2.2.1, 7.2.2.3
   H2O [cytosol] + ATP [cytosol] + Na+ [cytosol] -> Phosphate [cytosol] + H+ [cytosol] + ADP [cytosol] + Na+ [extracellular space]
   Genes: NODE_1_1327498_1325747 or NODE_1_1325725_1324358 or NODE_1_743460_742081 or NODE_1_745856_744357 or NODE_1_822885_820297 or NODE_1_165136_167718 or NODE_1_201085_202923 or NODE_1_1265078_1262451 or NODE_1_364436_365503 or NODE_2_105626_103602

119. diphosphate transport in via ABC system
   H2O [cytosol] + ATP [cytosol] + PPi [extracellular space] -> PPi [cytosol] + Phosphate [cytosol] + H+ [cytosol] + ADP [cytosol]
   Genes: NODE_2_105626_103602

120. L-rhamnose transport via proton symport
   H+ [extracellular space] + L-Rhamnose [extracellular space] <-> H+ [cytosol] + L-Rhamnose [cytosol]
   Genes: NODE_1_1790380_1789493

121. Xanthosine transport via proton symport
   H+ [extracellular space] + Xanthosine [extracellular space] <-> H+ [cytosol] + Xanthosine [cytosol]
   Genes: NODE_1_530325_528856

122. allantoin transport in via proton symport
   H+ [extracellular space] + Allantoin [extracellular space] <-> H+ [cytosol] + Allantoin [cytosol]
   Genes: NODE_1_1779130_1777784

123. Butyrate transport via proton symport, reversible
   H+ [extracellular space] + Butyrate [extracellular space] <-> H+ [cytosol] + Butyrate [cytosol]
   Genes: NODE_1_581180_580077

124. L-fucose transport via proton symport
   H+ [extracellular space] + L-Fucose [extracellular space] <-> H+ [cytosol] + L-Fucose [cytosol]
   Genes: NODE_1_1874001_1872499

125. L-alanine transport via ABC system (periplasm), EC 3.6.3.22
   H2O [cytosol] + ATP [cytosol] + L-Alanine [extracellular space] -> Phosphate [cytosol] + H+ [cytosol] + ADP [cytosol] + L-Alanine [cytosol]
   Genes: NODE_1_37082_38242 or NODE_1_818269_818988 or NODE_1_2231437_2232141 or NODE_1_1790380_1789493 or NODE_1_214726_213977

126. Chloride/proton antiport
   H+ [cytosol] + 2 Cl- [extracellular space] <-> H+ [extracellular space] + 2 Cl- [cytosol]
   Genes: NODE_1_1866396_1863331 or NODE_1_1659382_1660710

127. deoxyguanosine transport in via proton symport (periplasm)
   H+ [extracellular space] + Deoxyguanosine [extracellular space] <-> H+ [cytosol] + Deoxyguanosine [cytosol]
   Genes: NODE_1_530325_528856

128. D-galactonate transport via proton symport (periplasm)
   H+ [extracellular space] + D-Galactonate [extracellular space] <-> H+ [cytosol] + D-Galactonate [cytosol]
   Genes: NODE_1_1050889_1049624

129. Mercury (Hg+2) ABC transporter (periplasm)
   H2O [cytosol] + ATP [cytosol] + Hg2+ [cytosol] -> Phosphate [cytosol] + H+ [cytosol] + ADP [cytosol] + Hg2+ [extracellular space]
   Genes: NODE_2_238626_236482

130. K(+)-importing ATPase, EC 3.6.3.10, 3.6.3.12, 7.2.2.d
   H2O [cytosol] + ATP [cytosol] + K+ [extracellular space] -> Phosphate [cytosol] + H+ [cytosol] + ADP [cytosol] + K+ [cytosol]
   Genes: NODE_1_652994_650928 or NODE_1_822885_820297 or NODE_1_165136_167718 or NODE_1_1265078_1262451

131. maltotetraose transport via ABC system (periplasm), EC 3.6.3.18, 7.5.2.1
   H2O [cytosol] + ATP [cytosol] + Maltotetraose [extracellular space] -> Phosphate [cytosol] + H+ [cytosol] + ADP [cytosol] + Maltotetraose [cytosol]
   Genes: NODE_1_1741166_1740093

132. Mg2+-importing ATPase, EC 3.6.3.2, 7.2.2.m
   H2O [cytosol] + ATP [cytosol] + Mg [extracellular space] -> Phosphate [cytosol] + H+ [cytosol] + ADP [cytosol] + Mg [cytosol]
   Genes: NODE_1_165136_167718 or NODE_1_822885_820297 or NODE_2_141880_139298

133. Thiamine transporter
   H+ [extracellular space] + Thiamin [extracellular space] <-> H+ [cytosol] + Thiamin [cytosol]
   Genes: NODE_1_1866396_1863331

134. maltose transport in via proton symport
   Maltose [extracellular space] + H+ [extracellular space] <-> H+ [cytosol] + Maltose [cytosol]
   Genes: NODE_1_1741166_1740093 or NODE_1_364436_365503

135. Maltose alpha-D-glucosylmutase, EC 5.4.99.16
   Maltose <-> TRHL  (cytosol)

136. Lead (Pb+2) ABC transporter
   H2O [cytosol] + ATP [cytosol] + Pb [cytosol] -> Phosphate [cytosol] + H+ [cytosol] + ADP [cytosol] + Pb [extracellular space]
   Genes: NODE_1_920078_917832 or NODE_2_238626_236482

137. H+/K+ gastric/non-gastric P-ATPase and ABC ATPase
   H2O [cytosol] + ATP [cytosol] + K+ [extracellular space] -> Phosphate [cytosol] + ADP [cytosol] + H+ [extracellular space] + K+ [cytosol]
   Genes: NODE_1_652994_650928 or NODE_1_822885_820297 or NODE_1_165136_167718 or NODE_1_1265078_1262451

138. Na+/K+-exchanging ATPase
   H2O [cytosol] + ATP [cytosol] + Na+ [cytosol] + K+ [extracellular space] -> Phosphate [cytosol] + H+ [cytosol] + ADP [cytosol] + Na+ [extracellular space] + K+ [cytosol]
   Genes: NODE_1_652994_650928 or NODE_1_822885_820297 or NODE_1_165136_167718 or NODE_1_1265078_1262451

139. potassium sodium antiporter
   Na+ [extracellular space] + K+ [cytosol] <-> Na+ [cytosol] + K+ [extracellular space]
   Genes: NODE_1_451774_453153 or NODE_1_1628128_1626950 or NODE_1_1295582_1296952 or NODE_2_279759_281192

140. L-arabinose transport via ABC system
   H2O [cytosol] + ATP [cytosol] + D-Arabinose [extracellular space] -> Phosphate [cytosol] + H+ [cytosol] + ADP [cytosol] + D-Arabinose [cytosol]
   Genes: NODE_1_530325_528856 or NODE_1_1874001_1872475 or NODE_1_1741166_1740093

141. ATP phosphohydrolase (polar-amino-acid-importing), EC 3.6.3.21
   H2O [cytosol] + ATP [cytosol] + Glycine [extracellular space] -> Phosphate [cytosol] + H+ [cytosol] + ADP [cytosol] + Glycine [cytosol]
   Genes: NODE_1_37082_38248 or NODE_1_214744_213983

142. ATP phosphohydrolase (polar-amino-acid-importing), EC 3.6.3.21
   H2O [cytosol] + ATP [cytosol] + L-Serine [extracellular space] -> Phosphate [cytosol] + H+ [cytosol] + ADP [cytosol] + L-Serine [cytosol]
   Genes: NODE_1_818269_818988 or NODE_1_2231437_2232141 or NODE_1_214726_213977

143. Phosphatidylserine syntase (n-C18:0), EC 2.7.8.8
   L-Serine + CDP-1,2-dioctadecanoylglycerol -> 2 H+ + CMP + phosphatidylserine dioctadecanoyl  (cytosol)

144. Phosphatidylserine decarboxylase (n-C18:0), EC 4.1.1.65
   2 H+ + phosphatidylserine dioctadecanoyl -> CO2 + phosphatidylethanolamine dioctadecanoyl  (cytosol)

145. isoheptadecanoyl-CDPdiacylglycerol-serine O-phosphatidyltransferase, EC 2.7.8.8
   L-Serine + CDP-1,2-diisoheptadecanoylglycerol -> 2 H+ + CMP + Diisoheptadecanoylphosphatidylserine  (cytosol)

146. isoheptadecanoyl-phosphatidylserine decarboxylase, EC 4.1.1.65
   2 H+ + Diisoheptadecanoylphosphatidylserine <-> CO2 + Diisoheptadecanoylphosphatidylethanolamine  (cytosol)

147. anteisoheptadecanoyl-CDPdiacylglycerol-serine O-phosphatidyltransferase, EC 2.7.8.8
   L-Serine + CDP-1,2-dianteisoheptadecanoylglycerol -> 2 H+ + CMP + Dianteisoheptadecanoylphosphatidylserine  (cytosol)

148. anteisoheptadecanoyl-phosphatidylserine decarboxylase, EC 4.1.1.65
   2 H+ + Dianteisoheptadecanoylphosphatidylserine <-> CO2 + Dianteisoheptadecanoylphosphatidylethanolamine  (cytosol)

149. L-serine hydro-lyase (adding hydrogen sulfide, L-cysteine-forming), EC 4.2.1.22, 4.2.1.21
   H+ + L-Serine + H2S <-> H2O + L-Cysteine  (cytosol)

150. L-cysteine export via ABC system (cytoplasm to periplasm)
   H2O [cytosol] + ATP [cytosol] + L-Cysteine [cytosol] -> Phosphate [cytosol] + H+ [cytosol] + ADP [cytosol] + L-Cysteine [extracellular space]
   Genes: NODE_1_67505_66834 or NODE_1_818269_818988

151. ATP phosphohydrolase (polar-amino-acid-importing), EC 3.6.3.21
   H2O [cytosol] + ATP [cytosol] + L-Cysteine [extracellular space] -> Phosphate [cytosol] + H+ [cytosol] + ADP [cytosol] + L-Cysteine [cytosol]
   Genes: NODE_1_67505_66834 or NODE_1_818269_818988

152. L-cysteine reversible transport via proton symport
   H+ [extracellular space] + L-Cysteine [extracellular space] <-> H+ [cytosol] + L-Cysteine [cytosol]
   Genes: NODE_1_1866417_1863307

153. L-serine via sodium symport (periplasm)
   Na+ [extracellular space] + L-Serine [extracellular space] <-> L-Serine [cytosol] + Na+ [cytosol]

154. rxn11140
   H2O [cytosol] + ATP [cytosol] + Maltodextrin [extracellular space] -> Phosphate [cytosol] + H+ [cytosol] + ADP [cytosol] + Maltodextrin [cytosol]
   Genes: NODE_1_1741166_1740093 or NODE_1_364436_365503

155. phosphate ABC transporter permease protein
   PPi [cytosol] + 3 H+ [cytosol] -> 3 H+ [extracellular space] + PPi [extracellular space]
   Genes: NODE_2_105626_103602

156. transport of fumarate [extraorganism-cytosol](secondary symport)
   H+ [extracellular space] + Fumarate [periplasm] <-> H+ [cytosol] + Fumarate [cytosol]
   Genes: NODE_1_1837021_1835822 or NODE_1_1920254_1919034 or NODE_2_196577_195318

157. Transport of dicarboxylates, extracellular, EC 2.A.56.-.-
   2 H+ [extracellular space] + Fumarate [extracellular space] <-> 2 H+ [cytosol] + Fumarate [cytosol]
   Genes: NODE_1_1837021_1835822 or NODE_1_1920254_1919034 or NODE_2_196577_195318

158. FUMt3
   Fumarate [cytosol] + H+ [extracellular space] -> H+ [cytosol] + Fumarate [extracellular space]
   Genes: NODE_1_1837021_1835822 or NODE_1_1920254_1919034 or NODE_2_196577_195318

159. protoporphyrinogen oxidase (anaerobic), EC 1.3.3.4
   3 Fumarate + ProtoporphyrinogenIX -> 3 Succinate + Protoporphyrin  (cytosol)

160. Transport of succinate, extracellular, EC 2.A.56.-.-
   2 H+ [extracellular space] + Succinate [extracellular space] <-> 2 H+ [cytosol] + Succinate [cytosol]
   Genes: NODE_1_1837021_1835822 or NODE_1_1920254_1919034 or NODE_2_196577_195318

161. succinate transport out via proton antiport (periplasm)
   Succinate [cytosol] + H+ [extracellular space] -> H+ [cytosol] + Succinate [extracellular space]
   Genes: NODE_1_1837021_1835822 or NODE_1_1920254_1919034 or NODE_2_196577_195318

162. transport of benzoate [periplasm-cytosol](secondary symport) irreversible
   H+ [extracellular space] + Benzoate [extracellular space] <-> H+ [cytosol] + Benzoate [cytosol]
   Genes: NODE_1_1837021_1835822

163. transport of l-tyrosine [extraorganism-cytosol](secondary symport)
   H+ [extracellular space] + L-Tyrosine [periplasm] <-> H+ [cytosol] + L-Tyrosine [cytosol]
   Genes: NODE_1_1562003_1563253

164. TYRt6, EC 2.A.3.1.-
   H+ [extracellular space] + L-Tyrosine [extracellular space] <-> H+ [cytosol] + L-Tyrosine [cytosol]
   Genes: NODE_1_1562003_1563253

165. L-tyrosine transport in via proton antiport (vacuolar)
   L-Tyrosine [cytosol] + H+ [extracellular space] -> H+ [cytosol] + L-Tyrosine [extracellular space]
   Genes: NODE_1_1562003_1563253

166. Itaconate transport via proton symport
   2 H+ [extracellular space] + Itaconate [extracellular space] <-> 2 H+ [cytosol] + Itaconate [cytosol]
   Genes: NODE_2_196577_195318

167. Agmatine transport via proton antiport
   Agmatine [cytosol] + 2 H+ [extracellular space] -> 2 H+ [cytosol] + Agmatine [extracellular space]
   Genes: NODE_1_14429_15715

168. NADH-Ubiquinone Oxidoreductase (Na+ translocating)
   H+ [cytosol] + NADH [cytosol] + 2 Na+ [cytosol] + Ubiquinone-8 [cytosol] -> NAD [cytosol] + 2 Na+ [extracellular space] + Ubiquinol-8 [cytosol]
   Genes: NODE_1_1562003_1563253 or NODE_1_2043785_2042334 or NODE_1_1866396_1863331 or NODE_1_1659382_1660710 or NODE_1_843840_845294 or NODE_1_451774_453153 or NODE_1_1228773_1230461 or NODE_1_1770462_1769335 or NODE_1_793389_791809 or NODE_1_1920254_1919034 or NODE_2_64510_65670

169. 4-Aminobutyrate transport via ABC system
   H2O [cytosol] + ATP [cytosol] + GABA [extracellular space] -> Phosphate [cytosol] + H+ [cytosol] + ADP [cytosol] + GABA [cytosol]
   Genes: NODE_1_364436_365503

170. Proline-specific permease
   H+ [extracellular space] + GABA [extracellular space] <-> H+ [cytosol] + GABA [cytosol]

171. D-mannose transport via ABC system
   H2O [cytosol] + ATP [cytosol] + D-Mannose [extracellular space] -> Phosphate [cytosol] + H+ [cytosol] + ADP [cytosol] + D-Mannose [cytosol]
   Genes: NODE_1_1741166_1740093 or NODE_1_1789481_1788564

172. D-mannitol transport via ABC system
   H2O [cytosol] + ATP [cytosol] + D-Mannitol [extracellular space] -> Phosphate [cytosol] + H+ [cytosol] + ADP [cytosol] + D-Mannitol [cytosol]
   Genes: NODE_1_1741166_1740093

173. Deoxycholate transporter
   H+ [cytosol] + Deoxycholate [cytosol] <-> H+ [extracellular space] + Deoxycholate [extracellular space]
   Genes: NODE_1_1866396_1863331 or NODE_1_1659382_1660710

174. folate ABC transporter
   H2O [cytosol] + ATP [cytosol] + Folate [extracellular space] -> Phosphate [cytosol] + H+ [cytosol] + ADP [cytosol] + Folate [cytosol]
   Genes: NODE_1_2009229_2008384

175. H2Ot5
   H2O [extracellular space] <-> H2O [cytosol]

176. Ammonia transport via diffusion
   NH3 [extracellular space] <-> NH3 [cytosol]

177. CO2 transporter via diffusion
   CO2 [extracellular space] <-> CO2 [cytosol]

178. O2 transport via diffusion
   O2 [extracellular space] <-> O2 [cytosol]

179. Urea transport via facilitate diffusion
   Urea [extracellular space] <-> Urea [cytosol]

180. (R)-Propane-1,2-diol transport via diffusion (extracellular to periplasm)
   (R)-1,2-Propanediol [cytosol] <-> (R)-1,2-Propanediol [extracellular space]

181. (S)-Propane-1,2-diol transport via diffusion (extracellular to periplasm)
   1,2-Propanediol [cytosol] <-> 1,2-Propanediol [extracellular space]

182. Cyanide transport via diffusion (extracellular to periplasm)
   HCN [cytosol] <-> HCN [extracellular space]

183. Dimethyl sulfoxide transport via diffusion (extracellular to periplasm)
   DMSO [cytosol] <-> DMSO [extracellular space]

184. Dimethyl sulfide transport via diffusion (extracellular to periplasm)
   Methyl sulfide [cytosol] <-> Methyl sulfide [extracellular space]